# Starch and sucrose metabolism - Halomonas sp. TD01
KEGG pathway hbp00500
Organism: Halomonas sp. TD01 (Prokaryotes > Bacteria > other Gammaproteobacteria > Halomonas)
Derived from the reference map by orthology, which does not show that the pathway is active here.
Class: Metabolism > Carbohydrate metabolism

Reactions
* D-Glucose 1-phosphate => UDP-glucose. UTP + D-Glucose 1-phosphate <=> Diphosphate + UDP-glucose (R00289, EC 2.7.7.9). Catalysed by UTP--glucose-1-phosphate uridylyltransferase: HPTD01_2481.
* D-Glucose 1-phosphate <=> D-Glucose 6-phosphate (R08639, EC 5.4.2.2). Catalysed by phosphoglucomutase: HPTD01_2480; phosphomannomutase / phosphoglucomutase: HPTD01_655.
* D-Glucose 1-phosphate => CDP-glucose. CTP + D-Glucose 1-phosphate <=> Diphosphate + CDP-glucose (R00956, EC 2.7.7.33). Catalysed by glucose-1-phosphate cytidylyltransferase: HPTD01_1704.
* D-Glucose => D-Glucose 6-phosphate. ATP + D-Glucose <=> ADP + D-Glucose 6-phosphate (R00299, EC 2.7.1.2). Catalysed by glucokinase: HPTD01_3549.
* D-Glucose 6-phosphate <=> D-Fructose 6-phosphate (R00771, EC 5.3.1.9). Catalysed by glucose-6-phosphate isomerase: HPTD01_2565, HPTD01_3588.
* Maltose => D-Glucose. Maltose + H2O <=> 2 D-Glucose (R00028, EC 3.2.1.20). Catalysed by alpha-glucosidase: HPTD01_3570, HPTD01_3577.
* Sucrose => D-Glucose + D-Fructose. Sucrose + H2O <=> D-Fructose + D-Glucose (R00801, EC 3.2.1.20). Catalysed by alpha-glucosidase: HPTD01_3570, HPTD01_3577.
* D-Fructose => D-Fructose 6-phosphate. ATP + D-Fructose <=> ADP + D-Fructose 6-phosphate (R00760, EC 2.7.1.4). Catalysed by fructokinase: HPTD01_3551.
